Methylglyoxal Metabolism in an organism or community that the file does not name
Subsystem of SRR9275333.asm1 (Gibbons-Lab/2021_microbiome_course_data), a genome-scale metabolic model of an organism or community that the file does not name. It holds 4 reactions and 9 genes.
The model file names no subsystems; reactions are grouped by the subsystem or pathway that their identifiers have in BiGG, VMH, KEGG or MetaCyc, so a group may be only a fragment of its pathway.

- Dihydroxyacetone phosphate -> Methylglyoxal + Phosphate in the cytosol. Methylglyoxal synthase (EC 4.2.3.3), encoded by k141_79_15 (can also be spontaneous). Rhea 17937, 17938; KEGG R01016; MetaNetX MNXR101551.
- H+ + Methylglyoxal + NADPH -> Acetol cytosol + NADP+ in the cytosol. Aldose reductase (methylglyoxal) (EC 1.1.1.-), encoded by k141_28_41 or k141_28_8 or k141_42_152 or k141_60_154 or k141_69_33 or k141_86_6 or k141_86_8. Rhea 27986, 27987; KEGG R02528; MetaNetX MNXR95788.
- H+ + Methylglyoxal + NADH -> D-Lactaldehyde + NAD+ in the cytosol. D-Lactaldehyde:NAD+ 1-oxidoreductase (EC 1.1.1.78, 1.1.1.79), encoded by k141_42_152 or k141_60_154. Rhea 24528, 24529; KEGG R02527; MetaNetX MNXR101008.
- H+ + D-Lactaldehyde + NADH <-> (R)-Propane-1,2-diol + NAD+ in the cytosol. Lacaldehyde reductase (R-propane-1,2-diol forming) (EC 1.1.1.77), encoded by k141_42_152 or k141_68_25. Rhea 23872, 23873; KEGG R03080; MetaNetX MNXR95713.

Genes: k141_28_41, k141_28_8, k141_42_152, k141_60_154, k141_69_33, k141_86_6, k141_86_8, k141_68_25, k141_79_15